One subsystem of Generated by homology with MetaCyc database (JunGeng/Microbiota-D3), a genome-scale metabolic model of an organism or community that the file does not name: 4 reactions and 4 genes.

1. 3-hydroxy cis Delta5-dodecenoyl-[acp] dehydratase, EC 4.2.1.59
   O-[S-(3R)-hydroxy-(5Z)-dodecenoylpantetheine-4'-phosphoryl]-L-serine residue => O-[S-(2E,5Z-dodecadienoylpantetheine)-4'-phosphoryl]-L-serine residue + H2O  (system)
   Genes: WP_012740552.1

2. decanoate oxidase, EC 1.3.3.6
   Decanoyl-ACP + oxygen => hydrogen peroxide + O-(S-2E-decenoylpantetheine-4'-phosphoryl)-L-serine residue  (system)
   Genes: WP_012739945.1

3. trans-2-decenoyl-ACP isomerase;(2E)-dec-2-enoyl-[acp] isomerase;trans-2-decenoyl-[acyl-carrier-protein] isomerase;trans-2-decenoyl-[acyl-carrier protein] isomerase, EC 5.3.3.14
   O-(S-2E-decenoylpantetheine-4'-phosphoryl)-L-serine residue <=> Cis-delta-3-decenoyl-ACPs  (system)
   Genes: WP_012739942.1 or WP_012739945.1

4. (5Z)-3-oxo-dodec-5-enoyl-[acp] synthase;beta-keto-cis-Delta5-dodecenoyl-[acp] synthase, EC 2.3.1.179, 2.3.1.41
   Cis-delta-3-decenoyl-ACPs + Malonyl-acyl-carrierprotein- + H+ => Acyl carrier protein + CO2 + O-[S-3-oxo-(5Z-dodecenoylpantetheine)-4'-phosphoryl]-L-serine residue  (system)
   Genes: WP_012739943.1
   Evidence: PMID 11566998

Genes: WP_012740552.1, WP_012739942.1, WP_012739945.1, WP_012739943.1

Subsystem: (5Z)-dodecenoate biosynthesis II